ecKmarx (ecModels, model): genome-scale metabolic model of an organism that the file does not name

The model has 3842 reactions, 2054 metabolites and 992 genes. Metabolites by compartment: cytoplasm 1382, mitochondrion 406, extracellular 191, endoplasmic Reticulum 75.

Subsystems (reactions, genes):
- Exchange reactions: 364, 0
- Transport reactions (facilitated diffusion): 339, 110
- Transport reactions (diffusion): 336, 104
- Reactions with no subsystem: 281, 276
- Other reactions: 210, 110
- Transport reaction (active diffusion): 167, 39
- Pyrimidine metabolism: 141, 36
- Fatty acid biosynthesis: 139, 7
- Purine metabolism: 134, 62
- Fatty acid elongation: 121, 5
- Glycine, serine and threonine metabolism: 91, 34
- Glycolysis: 82, 47
- Gluconeogenesis: 82, 47
- Cysteine and methionine metabolism: 69, 27
- Glycerophospholipid metabolism: 60, 29
- Tyrosine metabolism: 60, 14
- N-Glycan biosynthesis: 58, 20
- Citrate cycle (TCA cycle): 57, 21
- Arginine and proline metabolism: 48, 28
- Lysine degradation: 45, 11
- Glycerolipid metabolism: 38, 28
- Alanine, aspartate and glutamate metabolism: 38, 23
- Valine, leucine and isoleucine degradation: 36, 4
- Biosynthesis of unsaturated fatty acids: 35, 8
- Valine, leucine and isoleucine biosynthesis: 32, 12
- One carbon pool by folate: 31, 10
- Phenylalanine metabolism: 29, 18
- Phenylalanine, tyrosine and tryptophan biosynthesis: 29, 14
- Nicotinate and nicotinamide metabolism: 26, 13
- Folate biosynthesis: 26, 7
- Ubiquinone and other terpenoid-quinone biosynthesis: 26, 11
- alpha-Linolenic acid metabolism: 24, 2
- Propanoate metabolism: 23, 9
- Aminoacyl-tRNA biosynthesis: 23, 26
- Inositol phosphate metabolism: 22, 17
- Histidine metabolism: 22, 16
- Pentose phosphate pathway: 21, 16
- Methane metabolism: 21, 10
- Porphyrin and chlorophyll metabolism: 21, 15
- Amino sugar and nucleotide sugar metabolism: 20, 13
- Fatty acid metabolism: 20, 8
- Fructose and mannose metabolism: 19, 13
- Starch and sucrose metabolism: 19, 13
- Sphingolipid metabolism: 19, 18
- Steroid biosynthesis: 18, 15
- Lysine biosynthesis: 18, 7
- Other types of O-glycan biosynthesis: 18, 11
- Glycosylphosphatidylinositol(GPI)-anchor biosynthesis: 18, 13
- Glutathione metabolism: 17, 11
- Pentose and glucuronate interconversions: 16, 13
- Pyruvate metabolism: 16, 11
- Riboflavin metabolism: 16, 11
- Retinol metabolism: 16, 7
- beta-Alanine metabolism: 13, 12
- Pantothenate and CoA biosynthesis: 13, 11
- Terpenoid backbone biosynthesis: 13, 9
- Tryptophan metabolism: 12, 7
- Thiamine metabolism: 12, 6
- Caprolactam degradation: 12, 13
- Nitrogen metabolism: 10, 4
- Aminobenzoate degradation: 10, 5
- Drug metabolism - cytochrome P450: 10, 9
- Galactose metabolism: 9, 7
- Primary bile acid biosynthesis: 9, 3
- Biomass formation: 9, 0
- Arachidonic acid metabolism: 8, 4
- Selenocompound metabolism: 8, 7
- Biotin metabolism: 8, 4
- Geraniol degradation: 8, 2
- Butanoate metabolism: 7, 4
- Vitamin B6 metabolism: 7, 6
- Drug metabolism - other enzymes: 7, 3
- Lipoic acid metabolism: 6, 2
- Toluene degradation: 6, 2
- Ascorbate and aldarate metabolism: 5, 2
- Streptomycin biosynthesis: 5, 4
- Glyoxylate and dicarboxylate metabolism: 4, 3
- Carbon fixation in photosynthetic organisms: 4, 4
- Sulfur metabolism: 4, 4
- Steroid hormone biosynthesis: 4, 3
- Ether lipid metabolism: 4, 1
- Various types of N-glycan biosynthesis: 4, 3
- Limonene and pinene degradation: 4, 1
- Fluorobenzoate degradation: 4, 1
- Chlorocyclohexane and chlorobenzene degradation: 4, 1
- Naphthalene degradation: 4, 1
- Zeatin biosynthesis: 4, 1
- Oxidative phosphorylation: 3, 22
- Isomerization reactions: 3, 0
- D-Arginine and D-ornithine metabolism: 2, 2
- Styrene degradation: 2, 2
- Taurine and hypotaurine metabolism: 1, 1
- Phosphonate and phosphinate metabolism: 1, 1
- Cyanoamino acid metabolism: 1, 2
- Tetracycline biosynthesis: 1, 1
- C5-Branched dibasic acid metabolism: 1, 2
- Synthesis and degradation of ketone bodies: 1, 1

Biomass reaction biomass pseudoreaction: 1e-06 3,5-cyclic AMP [cytoplasm] + 59.276 ATP [cytoplasm] + 0.4946 carbohydrate [cytoplasm] + 1e-06 coenzyme A [cytoplasm] + 0.0026817 DNA [cytoplasm] + 1e-06 FAD [cytoplasm] + 1e-06 ferroheme b [mitochondrion] + 1e-06 glutathione [cytoplasm] + 59.276 H2O [cytoplasm] + 0.052356 lipid [cytoplasm] + 1e-06 NAD [cytoplasm] + 1e-06 NADP(+) [cytoplasm] + 0.39163 protein [cytoplasm] + 0.00099 riboflavin [cytoplasm] + 0.053498 RNA [cytoplasm] + 0.02 sulphate [cytoplasm] + 1e-06 THF [cytoplasm] + 1e-06 TTP [cytoplasm] => 59.276 ADP [cytoplasm] + biomass [extracellular] + 59.305 phosphate [cytoplasm]